L-aspartate degradation III (anaerobic) in an organism or community that the file does not name
Subsystem of CG (cumbof/muODE), a genome-scale metabolic model of an organism or community that the file does not name. It holds 4 reactions and 8 genes.

reaction | equation | compartment | EC | gene rule | PMID
L-Glutamate:ammonia ligase (ADP-forming) | NH3 + ATP + L-Glutamate => Phosphate + H+ + ADP + L-Glutamine | cytosol | 6.3.1.2 | CP102272_1_3074 or CP102272_1_3918 or CP102272_1_4306 or CP102272_1_580 | -
L-Aspartate ammonia-lyase | L-Aspartate => NH3 + Fumarate | cytosol | 4.3.1.1 | CP102272_1_1718 or CP102272_1_2093 or CP102272_1_45 or CP102272_1_5438 | -
glutamine synthetase, putative | NH3 + ATP + Undecaprenyl-diphospho-N-acetylmuramoyl-(N-acetylglucosamine)-L-alanyl-D-glutamyl-L-lysyl-D-alanyl-D-alanine => Phosphate + H+ + ADP + Undecaprenyl-diphospho-N-acetylmuramoyl-(N-acetylglucosamine)-L-alanyl-D-glutaminyl-L-lysyl-D-alanyl-D-alanine | cytosol | 6.3.1.2 | CP102272_1_3074 or CP102272_1_3918 or CP102272_1_4306 or CP102272_1_580 | -
glutamine synthetase, putative | NH3 + ATP + Undecaprenyl-diphospho-N-acetylmuramoyl--N-acetylglucosamine-L-ala-D-glu-meso-2-6-diaminopimeloyl-D-ala-D-ala => Phosphate + H+ + ADP + Undecaprenyl-diphospho-N-acetylmuramoyl-(N-acetylglucosamine)-L-alanyl-D-glutaminyl-meso-2,6-diaminopimeloyl-D-alanyl-D-alanine | cytosol | 6.3.1.2 | CP102272_1_3074 or CP102272_1_3918 or CP102272_1_4306 or CP102272_1_580 | -